# Methane metabolism - Cellvibrio sp. KY-YJ-3
KEGG pathway cek00680
Organism: Cellvibrio sp. KY-YJ-3 (Prokaryotes > Bacteria > other Gammaproteobacteria > Cellvibrio)
The steps and any description are KEGG's general ones. This genome's genes are matched to them by orthology.
Class: Metabolism > Energy metabolism

Methane is metabolized principally by methanotrophs and methanogens in the global carbon cycle. Methanotrophs consume methane as the only source of carbon, while methanogens produce methane as a metabolic byproduct. Methylotrophs, which are microorganisms that can obtain energy for growth by oxidizing one-carbon compounds, such as methanol and methane, are situated between methanotrophs and methanogens. Methanogens can obtain energy for growth by converting a limited number of substrates to methane under anaerobic conditions. Three types of methanogenic pathways are known: CO2 to methane, methanol to methane, and acetate to methane. Methanogens use 2-mercaptoethanesulfonate (CoM; coenzyme M) as the terminal methyl carrier in methanogenesis and have four enzymes for CoM biosynthesis. Coenzyme B-Coenzyme M heterodisulfide reductase (Hdr), requiring for the final reaction steps of methanogenic pathway, is divided into two types: cytoplasmic HdrABC in most methanogens and membrane-bound HdrED in Methanosarcina species. In methanotrophs and methyltrophs methane is oxidized to form formaldehyde, which is at the diverging point for further oxidation to CO2 for energy source and assimilation for biosynthesis. There are three pathways that convert formaldehyde to C2 or C3 compounds: serine pathway, ribulose monophosphate pathway, and xylulose monophosphate pathway. The first two pathways are found in prokaryotes and the third is found in yeast. As a special case of methylotrophs, various amines can be used as carbon sources in trimethylamine metabolism.

Serine biosynthesis, glycerate-3P => serine (module M00020, complete in this genome):
(1) 3-Phospho-D-glycerate => 3-Phosphonooxypyruvate. 3-Phospho-D-glycerate + NAD+ <=> 3-Phosphonooxypyruvate + NADH + H+ (R01513, EC 1.1.1.95). Catalysed by D-3-phosphoglycerate dehydrogenase / 2-oxoglutarate reductase: D0B88_16240, D0B88_05410.
(2) 3-Phosphonooxypyruvate => O-Phospho-L-serine. O-Phospho-L-serine + 2-Oxoglutarate <=> 3-Phosphonooxypyruvate + L-Glutamate (R04173, EC 2.6.1.52). Catalysed by phosphoserine aminotransferase: D0B88_16245.
(3) O-Phospho-L-serine => L-Serine. O-Phospho-L-serine + H2O <=> L-Serine + Orthophosphate (R00582, EC 3.1.3.3). Catalysed by phosphoserine phosphatase: serB (D0B88_18030); phosphoserine / homoserine phosphotransferase: thrH (D0B88_13225).

Formaldehyde assimilation, xylulose monophosphate pathway (module M00344, partly present):
(1) Formaldehyde => Glycerone. Reaction R01440. No gene is listed for this step.
(2) Glycerone => Glycerone phosphate. Reaction R01011. No gene is listed for this step.
(3) Glycerone phosphate <=> D-Fructose 1,6-bisphosphate. D-Fructose 1,6-bisphosphate <=> Glycerone phosphate + D-Glyceraldehyde 3-phosphate (R01068, EC 4.1.2.13). Catalysed by fructose-bisphosphate aldolase, class II: D0B88_10360, D0B88_04740.
(4) D-Fructose 1,6-bisphosphate => D-Fructose 6-phosphate. D-Fructose 1,6-bisphosphate + H2O <=> D-Fructose 6-phosphate + Orthophosphate (R00762, EC 3.1.3.11). Catalysed by fructose-1,6-bisphosphatase I: D0B88_10365, D0B88_04745.

Further reactions:
Glycine => L-Serine. 5,10-Methylenetetrahydrofolate + Glycine + H2O <=> Tetrahydrofolate + L-Serine (R00945, EC 2.1.2.1). Catalysed by glycine hydroxymethyltransferase: D0B88_17250.
2-Phospho-D-glycerate <=> Phosphoenolpyruvate. 2-Phospho-D-glycerate <=> Phosphoenolpyruvate + H2O (R00658, EC 4.2.1.11). Catalysed by enolase 1/2/3: D0B88_11950.
Phosphoenolpyruvate => Oxaloacetate. Orthophosphate + Oxaloacetate <=> H2O + Phosphoenolpyruvate + CO2 (R00345, EC 4.1.1.31). Catalysed by phosphoenolpyruvate carboxylase: D0B88_17935.
Oxaloacetate => (S)-Malate. (S)-Malate + NAD+ <=> Oxaloacetate + NADH + H+ (R00342, EC 1.1.1.37). Catalysed by malate dehydrogenase: D0B88_13890.
Acetate <=> Acetyl-CoA. ATP + Acetate + CoA <=> AMP + Diphosphate + Acetyl-CoA (R00235, EC 6.2.1.1). Catalysed by acetyl-CoA synthetase: acs (D0B88_18120).
(2R)-3-Sulfolactate => 3-Sulfopyruvate. (2R)-3-Sulfolactate + NAD+ <=> 3-Sulfopyruvate + NADH + H+ (R07136, EC 1.1.1.37). Catalysed by malate dehydrogenase: D0B88_13890.
L-Serine => 5,10-Methylenetetrahydromethanopterin. L-Serine + 5,6,7,8-Tetrahydromethanopterin <=> 5,10-Methylenetetrahydromethanopterin + Glycine + H2O (R09099, EC 2.1.2.1). Catalysed by glycine hydroxymethyltransferase: D0B88_17250.
2-Phospho-D-glycerate <=> 3-Phospho-D-glycerate (R01518, EC 5.4.2.12). Catalysed by 2,3-bisphosphoglycerate-independent phosphoglycerate mutase: D0B88_04575.
S-(Hydroxymethyl)glutathione => S-Formylglutathione. S-(Hydroxymethyl)glutathione + NAD+ <=> S-Formylglutathione + NADH + H+ (R06983, EC 1.1.1.284). Catalysed by S-(hydroxymethyl)glutathione dehydrogenase / alcohol dehydrogenase: D0B88_02470.
S-Formylglutathione => Formate. S-Formylglutathione + H2O <=> Formate + Glutathione (R00527, EC 3.1.2.12). Catalysed by S-formylglutathione hydrolase: fghA (D0B88_02475).

Compounds on the reference map, across all species:
CO2; Pyruvate; Acetyl-CoA; Acetate; Oxaloacetate; Glycine; Glyoxylate; Formate; L-Serine; Formaldehyde; Phosphoenolpyruvate; L-Tyrosine; D-Fructose 6-phosphate; Tetrahydrofolate; Glycerone phosphate; D-Glyceraldehyde 3-phosphate; Methanol; 5,10-Methylenetetrahydrofolate; (S)-Malate; Hydroxypyruvate; Glycerone; 3-Phospho-D-glycerate; D-Ribulose 5-phosphate; Methylamine; Acetyl phosphate; D-Xylulose 5-phosphate; CO; D-Glycerate; 2-Oxoadipate; D-Fructose 1,6-bisphosphate; Tyramine; Dimethylamine; Trimethylamine; Sulfoacetaldehyde; 2-Phospho-D-glycerate; Methanofuran; Coenzyme F420; Formylmethanofuran; O-Phospho-L-serine; S-Formylglutathione; N-Methyl-L-glutamate; Reduced coenzyme F420; Trimethylamine N-oxide; 5,6,7,8-Tetrahydromethanopterin; 5-Formyl-5,6,7,8-tetrahydromethanopterin; Methane; 3-Phosphonooxypyruvate; Coenzyme M; 2-(Methylthio)ethanesulfonate; 5,10-Methenyltetrahydromethanopterin; L-Malyl-CoA; 5,10-Methylenetetrahydromethanopterin; 5-Methyl-5,6,7,8-tetrahydromethanopterin; Coenzyme B; 5-Amino-6-(1-D-ribitylamino)uracil; Coenzyme M 7-mercaptoheptanoylthreonine-phosphate heterodisulfide; 3-Sulfopyruvate; D-arabino-Hex-3-ulose 6-phosphate; (2R)-O-Phospho-3-sulfolactate; (2R)-3-Sulfolactate; S-(Hydroxymethyl)glutathione; (R)-(Homo)2-citrate; 2-Oxopimelate; 2-Oxosuberate; 7-Oxoheptanoic acid; 7-Mercaptoheptanoic acid; 7-Mercaptoheptanoylthreonine; (-)-threo-Iso(homo)2-citrate; (R)-(Homo)3-citrate; (-)-threo-Iso(homo)3-citrate; 5-Methyl-H4SPT; Tetrahydrosarcinapterin; Coenzyme F420-3; Coenzyme F420-1; Coenzyme F420-0; 7,8-Didemethyl-8-hydroxy-5-deazariboflavin; (2S)-Lactyl-2-diphospho-5'-guanosine; (2S)-2-Phospholactate; cis-(Homo)2-aconitate; cis-(Homo)3-aconitate; gamma-Glutamyltyramine; (5-Formylfuran-3-yl)methyl phosphate; [5-(Aminomethyl)furan-3-yl]methyl phosphate; [5-(Aminomethyl)furan-3-yl]methyl diphosphate; (4-{4-[2-(gamma-L-Glutamylamino)ethyl]phenoxymethyl}furan-2-yl)methanamine; 5-Amino-5-(4-hydroxybenzyl)-6-(D-ribitylimino)-5,6-dihydrouracil; Dehydro coenzyme F420-0; Enolpyruvoyl-2-diphospho-5'-guanosine

Modules complete in this genome:
Serine biosynthesis, glycerate-3P => serine (M00020)

Related pathways:
Glycolysis / Gluconeogenesis; Pentose phosphate pathway; Glycine, serine and threonine metabolism; Lysine biosynthesis; Glyoxylate and dicarboxylate metabolism; Other carbon fixation pathways; Riboflavin metabolism; Folate biosynthesis; Nitrogen metabolism; Sulfur metabolism
